# Cardiolipin Biosynthesis CL(i-12:0/15:0/19:0/20:0) (SMP0232396)

Organism: Homo sapiens
Category: Metabolite Pathway / Metabolic

## Summary
Cardiolipin (CL) is an important component of the inner mitochondrial membrane where it constitutes about 20% of the total lipid composition. It is essential for the optimal function of numerous enzymes that are involved in mitochondrial energy metabolism (Wikipedia). Cardiolipin biosynthesis occurs mainly in the mitochondria, but there also exists an alternative synthesis route for CDP-diacylglycerol that takes place in the endoplasmic reticulum. This second route may supplement this pathway. All membrane-localized enzymes are coloured dark green in the image. First, dihydroxyacetone phosphate (or glycerone phosphate) from glycolysis is used by the cytosolic enzyme glycerol-3-phosphate dehydrogenase [NAD(+)] to synthesize sn-glycerol 3-phosphate. Second, the mitochondrial outer membrane enzyme glycerol-3-phosphate acyltransferase esterifies an acyl-group to the sn-1 position of sn-glycerol 3-phosphate to form 1-acyl-sn-glycerol 3-phosphate (lysophosphatidic acid or LPA). Third, the enzyme 1-acyl-sn-glycerol-3-phosphate acyltransferase converts LPA into phosphatidic acid (PA or 1,2-diacyl-sn-glycerol 3-phosphate) by esterifying an acyl-group to the sn-2 position of the glycerol backbone. PA is then transferred to the inner mitochondrial membrane to continue cardiolipin synthesis. Fourth, magnesium-dependent phosphatidate cytidylyltransferase catalyzes the conversion of PA into CDP-diacylglycerol. Fifth, CDP-diacylglycerol--glycerol-3-phosphate 3-phosphatidyltransferase synthesizes phosphatidylglycerophosphate (PGP). Sixth, phosphatidylglycerophosphatase and protein-tyrosine phosphatase dephosphorylates PGP to form phosphatidylglycerol (PG). Last, cardiolipin synthase catalyzes the synthesis of cardiolipin by transferring a phosphatidyl group from a second CDP-diacylglycerol to PG. It requires a divalent metal cation cofactor.

## Proteins
Glycerol-3-phosphate dehydrogenase [NAD(+)], cytoplasmic (GPD1, P21695); 1-Acyl-sn-glycerol-3-phosphate acyltransferase epsilon (AGPAT5, Q9NUQ2); Phosphatidate cytidylyltransferase 2 (CDS2, O95674); CDP-diacylglycerol--glycerol-3-phosphate 3-phosphatidyltransferase, mitochondrial (PGS1, Q32NB8); Phosphatidylglycerophosphatase and protein-tyrosine phosphatase 1 (PTPMT1, Q8WUK0); Cardiolipin synthase (CRLS1, Q9UJA2); Glycerol-3-phosphate acyltransferase

## Genes in the diagram
GPAM

## Metabolites
Coenzyme A; Cytidine monophosphate; Cytidine triphosphate; Dihydroxyacetone phosphate; Glycerol 3-phosphate; Hydrogen Ion; Isododecanoyl-CoA; LysoPA(i-12:0/0:0); NAD; NADH; Pentadecanoyl-CoA; PG(16:0/16:0); Phosphate; Pyrophosphate; Water

## Reactions among these elements
1. Dihydroxyacetone phosphate + NADH => Glycerol 3-phosphate + NAD; enzyme: Glycerol-3-phosphate dehydrogenase [NAD(+)], cytoplasmic (GPD1)
2. Isododecanoyl-CoA + Glycerol 3-phosphate => Coenzyme A + LysoPA(i-12:0/0:0); enzyme: Glycerol-3-phosphate acyltransferase (GPAM)

## References
PMID 16678169, PMID 21173190, PMID 22409430, PMID 16460752, PMID 24549054, PMID 7772607, PMID 14702039, PMID 17974005